Xylene degradation - Pseudomonas sp. DY-1
KEGG pathway psdy00622
Organism: Pseudomonas sp. DY-1 (Prokaryotes > Bacteria > other Gammaproteobacteria > Pseudomonas)
The steps and any description are KEGG's general ones. This genome's genes are matched to them by orthology.
Only part of this genome's gene assignments is listed here.
Class: Metabolism > Xenobiotics biodegradation and metabolism

Reactions
Toluate => cis-1,2-Dihydroxy-4-methylcyclohexa-3,5-diene-1-carboxylate. Toluate + Oxygen + NADH + H+ <=> cis-1,2-Dihydroxy-4-methylcyclohexa-3,5-diene-1-carboxylate + NAD+ (R05290, EC 1.14.12.-). Catalysed by benzoate/toluate 1,2-dioxygenase subunit alpha: benA (D6Z43_05595); benzoate/toluate 1,2-dioxygenase subunit beta: benB (D6Z43_05600).
o-Toluate => 1,2-Dihydroxy-6-methylcyclohexa-3,5-dienecarboxylate. o-Toluate + Oxygen + NADH + H+ <=> 1,2-Dihydroxy-6-methylcyclohexa-3,5-dienecarboxylate + NAD+ (R05428, EC 1.14.12.-). Catalysed by benzoate/toluate 1,2-dioxygenase subunit alpha: benA; benzoate/toluate 1,2-dioxygenase subunit beta: benB.
m-Methylbenzoate => 1,6-Dihydroxy-5-methylcyclohexa-2,4-dienecarboxylate. m-Methylbenzoate + NADH + Oxygen + H+ <=> 1,6-Dihydroxy-5-methylcyclohexa-2,4-dienecarboxylate + NAD+ (R05665, EC 1.14.12.-). Catalysed by benzoate/toluate 1,2-dioxygenase subunit alpha: benA; benzoate/toluate 1,2-dioxygenase subunit beta: benB.
Toluate => cis-1,2-Dihydroxy-4-methylcyclohexa-3,5-diene-1-carboxylate. Toluate + Oxygen + NADPH + H+ <=> cis-1,2-Dihydroxy-4-methylcyclohexa-3,5-diene-1-carboxylate + NADP+ (R05291, EC 1.14.12.-). Catalysed by benzoate/toluate 1,2-dioxygenase subunit alpha: benA; benzoate/toluate 1,2-dioxygenase subunit beta: benB.

Modules complete in this genome
Benzoate degradation, benzoate => catechol / methylbenzoate => methylcatechol (M00551)
